Cobalt/Exchange in Faecalibacterium prausnitzii
Subsystem of Faecalibacterium prausnitzii A2-165 (SysBioChalmers/GEM2CB_model), a genome-scale metabolic model of Faecalibacterium prausnitzii. It holds 1 reaction.

Boundary reactions, boundary, both ways: Co2+_Co.